Path2Models BMID000000140605: Peptidoglycan biosynthesis
Organism: Legionella pneumophila (strain Paris)
13 reactions and 9 genes.
The model assigns no subsystems; reactions are grouped by the KEGG pathway of their KEGG reaction, so a group may be only a fragment of its pathway. Arrows are two-way because the pipeline did not curate directions.

reaction | equation | compartment | EC | gene rule | PMID
UDP-N-acetylmuramoyl-L-alanyl-D-glutamyl-meso-2,6-diaminoheptanedioate:D-alanyl-D-alanine ligase(ADP-forming) | H(+) + UDP-N-acetylmuramoyl-L-alanyl-D-glutamyl-6-carboxy-L-lysyl-D-alanyl-D-alanine + ADP + phosphate <-> UDP-N-acetylmuramoyl-L-alanyl-D-gamma-glutamyl-meso-2,6-diaminoheptanedioate(4-) + ATP + D-alanyl-D-alanine | intracellular | 6.3.2.10, 6.3.2.15 | lpp2671 | -
D-alanine:D-alanine ligase (ADP-forming) | H(+) + D-alanyl-D-alanine + ADP + phosphate <-> 2 D-alanine zwitterion + ATP | intracellular | 6.3.2.4 | lpp2665 | -
UDP-N-acetylmuramoyl-L-alanyl-D-glutamyl-L-lysine:alanyl-D-alanine ligase (ADP-forming) | H(+) + ADP + UDP-N-acetyl-alpha-D-muramoyl-L-alanyl-gamma-D-glutamyl-L-lysyl-D-alanyl-D-alanine + phosphate <-> ATP + D-alanyl-D-alanine + UDP-N-acetylmuramoyl-L-alanyl-D-gamma-glutamyl-L-lysine(3-) | intracellular | 6.3.2.10 | lpp2671 | -
UDP-N-acetylmuramoyl-L-alanyl-D-glutamate:(L)-meso-2,6-diaminoheptanedioate gamma-ligase (ADP-forming) | H(+) + UDP-N-acetylmuramoyl-L-alanyl-D-gamma-glutamyl-meso-2,6-diaminoheptanedioate(4-) + ADP + phosphate <-> ATP + meso-2,6-diaminopimelic acid dizwitterion + UDP-N-acetylmuramoyl-L-alanyl-D-glutamate(4-) | intracellular | 6.3.2.13 | lpp0978 | -
UDP-N-acetylmuramoyl-L-alanine:D-glutamate ligase(ADP-forming) | H(+) + ADP + phosphate + UDP-N-acetylmuramoyl-L-alanyl-D-glutamate(4-) <-> UDP-N-acetylmuramoyl-L-alaninate(3-) + ATP + D-glutamate | intracellular | 6.3.2.9 | lpp2669 | -
UDP-N-acetylmuramate:L-alanine ligase (ADP-forming) | H(+) + UDP-N-acetylmuramoyl-L-alaninate(3-) + ADP + phosphate <-> ATP + L-alanine zwitterion + UDP-N-acetyl-alpha-D-muramate | intracellular | 6.3.2.8 | lpp2667 | -
UDP-N-acetylmuramate:NADP+ oxidoreductase | H(+) + NADH(2-) + UDP-N-acetyl-3-O-(1-carboxylatovinyl)-alpha-D-glucosamine <-> UDP-N-acetyl-alpha-D-muramate + NAD(+) | intracellular | 1.1.1.158 | lpp2666 | -
UDP-N-acetylmuramate:NADP+ oxidoreductase | H(+) + UDP-N-acetyl-3-O-(1-carboxylatovinyl)-alpha-D-glucosamine + NADPH <-> NADP(+) + UDP-N-acetyl-alpha-D-muramate | intracellular | 1.1.1.158 | lpp2666 | -
UDP-N-acetyl-D-glucosamine:N-acetyl-alpha-D-muramyl(oyl-L-Ala-gamma-D-Glu-L-Lys-D-Ala-D-Ala)-diphosphoundecaprenol 4-beta-N-acetylglucosaminlytransferase | H(+) + undecaprenyldiphosphonato-N-acetyl-(N-acetylglucosaminyl)muramoyl-L-alanyl-gamma-D-glutamyl-L-lysyl-D-alanyl-D-alanine + UDP <-> undecaprenyldiphosphonato-N-acetylmuramoyl-L-alanyl-D-gamma-glutamyl-L-lysyl-D-alanyl-D-alanine + UDP-N-acetyl-alpha-D-glucosamine(2-) | intracellular | 2.4.1.227 | lpp0870 | -
UDPMurAc(oyl-L-Ala-D-gamma-Glu-L-Lys-D-Ala-D-Ala):undecaprenyl-phosphate phospho-N-acetylmuramoyl-pentapeptide-transferase | undecaprenyldiphosphonato-N-acetylmuramoyl-L-alanyl-D-gamma-glutamyl-L-lysyl-D-alanyl-D-alanine + UMP(2-) <-> UDP-N-acetyl-alpha-D-muramoyl-L-alanyl-gamma-D-glutamyl-L-lysyl-D-alanyl-D-alanine + ditrans,octacis-undecaprenyl phosphate | intracellular | 2.7.8.13 | lpp2670 | -
UDP-N-acetylmuramoyl-L-alanyl-gamma-D-glutamyl-meso-2,6-diaminopimeloyl-D-alanyl-D-alanine:undecaprenyl-phosphate phospho-N-acetylmuramoyl-pentapeptide-transferase | UDP-N-acetylmuramoyl-L-alanyl-D-glutamyl-6-carboxy-L-lysyl-D-alanyl-D-alanine + ditrans,octacis-undecaprenyl phosphate <-> N-acetylmuramoyl-L-alanyl-D-glutamyl-meso-2,6-diaminopimelyl-D-alanyl-D-alanine-diphosphoundecaprenol + UMP(2-) | intracellular | 2.7.8.13 | lpp2670 | -
UDP-N-acetyl-D-glucosamine:undecaprenyl-diphospho-N-acetylmuramoyl-L-alanyl-gamma-D-glutamyl-meso-2,6-diaminopimeloyl-D-alanyl-D-alanine 4-beta-N-acetylglucosaminlytransferase | H(+) + N-acetylmuramoyl-L-alanyl-D-glutamyl-meso-2,6-diaminopimelyl-D-alanyl-D-alanine-diphosphoundecaprenyl-N-acetylglucosamine + UDP <-> N-acetylmuramoyl-L-alanyl-D-glutamyl-meso-2,6-diaminopimelyl-D-alanyl-D-alanine-diphosphoundecaprenol + UDP-N-acetyl-alpha-D-glucosamine(2-) | intracellular | 2.4.1.227 | lpp0870 | -
Phosphoenolpyruvate:UDP-N-acetyl-D-glucosamine 1-carboxyvinyl-transferase | UDP-N-acetyl-alpha-D-glucosamine(2-) + phosphoenolpyruvate <-> UDP-N-acetyl-3-O-(1-carboxylatovinyl)-alpha-D-glucosamine + phosphate | intracellular | 2.5.1.7 | lpp0909 | -